Glycosylphosphatidylinositol (gpi)-anchor biosynthesis in Saccharomyces cerevisiae S288C
Subsystem of tarmod (hongzhonglu/AlphaGEM), a genome-scale metabolic model of Saccharomyces cerevisiae S288C. It holds 8 reactions and 10 genes.

1. GPI-anchor assembly, step 2 (r_0518), EC 3.5.1.89
   6-(N-acetyl-alpha-D-glucosaminyl)-1-phosphatidyl-1D-myo-inositol + H2O <-> 6-(alpha-D-glucosaminyl)-1-phosphatidyl-1D-myo-inositol + acetate + H+  (er)
   Genes: A0A1D8PEU2
   Evidence: PMID 10085243
   Note: alternative MetaNetX ID MNXR95258 (PR #220) | KEGG ID curated (PR #220)

2. acylation of GPI inositol at 2 position, GPI-anchor assembly, step 3 (r_0137), EC 2.3.-.-
   6-(alpha-D-glucosaminyl)-1-phosphatidyl-1D-myo-inositol + palmitoyl-CoA <-> 6-(alpha-D-glucosaminyl)-O-acyl-1-phosphatidyl-1D-myo-inositol + CoA  (er)
   Genes: Q873N2
   Evidence: PMID 12714589

3. GPI-anchor assembly, step 5 (r_0519), EC 2.4.1.-
   6-(alpha-D-glucosaminyl)-O-acyl-1-phosphatidyl-1D-myo-inositol + dolichyl D-mannosyl phosphate <-> 6-O-[alpha-D-mannosyl-(1->4)-alpha-D-glucosaminyl]-O-acyl-1-phosphatidyl-1D-myo-inositol + dolichyl phosphate  (er)
   Genes: Q5A4J4 and Q5AMR5
   Evidence: PMID 11102867

4. GPI-anchor assembly, step 6 (r_0520), EC 2.-.-.-
   6-O-[alpha-D-mannosyl-(1->4)-alpha-D-glucosaminyl]-O-acyl-1-phosphatidyl-1D-myo-inositol + phosphatidylethanolamine backbone <-> 6-O-{2-O-[(2-aminoethyl)phosphoryl]-alpha-D-mannosyl-(1->4)-alpha-D-glucosaminyl}-O-acyl-1-phosphatidyl-1D-myo-inositol  (er)
   Genes: Q5A3M6
   Evidence: PMID 11102867

5. GPI-anchor assembly, step 7 (r_0521), EC 2.4.1.-
   6-O-{2-O-[(2-aminoethyl)phosphoryl]-alpha-D-mannosyl-(1->4)-alpha-D-glucosaminyl}-O-acyl-1-phosphatidyl-1D-myo-inositol + dolichyl D-mannosyl phosphate <-> 6-O-{alpha-D-mannosyl-(1->6)-2-O-[(2-aminoethyl)phosphoryl]-alpha-D-mannosyl-(1->4)-alpha-D-glucosaminyl}-O-acyl-1-phosphatidyl-1D-myo-inositol + dolichyl phosphate  (er)
   Genes: Q59VN0
   Evidence: PMID 15623507

6. GPI-anchor assembly, step 8 (r_0522), EC 2.4.1.-
   6-O-{alpha-D-mannosyl-(1->6)-2-O-[(2-aminoethyl)phosphoryl]-alpha-D-mannosyl-(1->4)-alpha-D-glucosaminyl}-O-acyl-1-phosphatidyl-1D-myo-inositol + dolichyl D-mannosyl phosphate <-> 6-O-{alpha-D-mannosyl-(1->2)-alpha-D-mannosyl-(1->6)-2-O-[(2-aminoethyl)phosphoryl]-alpha-D-mannosyl-(1->4)-alpha-D-glucosaminyl}-O-acyl-1-phosphatidyl-1D-myo-inositol  (er)
   Genes: Q5AK24
   Evidence: PMID 11102867

7. GPI-anchor assembly, step 9 (r_0523), EC 2.-.-.-
   6-O-{alpha-D-mannosyl-(1->2)-alpha-D-mannosyl-(1->6)-2-O-[(2-aminoethyl)phosphoryl]-alpha-D-mannosyl-(1->4)-alpha-D-glucosaminyl}-O-acyl-1-phosphatidyl-1D-myo-inositol + phosphatidylethanolamine backbone <-> 6-[6-(2-aminoethylphosphoryl)-alpha-mannosyl-(1->6)-2-(2-aminoethylphosphoryl)-alpha-mannosyl-(1->6)-alpha-2-(2-aminoethylphosphoryl)mannosyl-(1->4)-alpha-glucosaminyl]-O-acyl-1-phosphatidyl-1D-myo-inositol + diglyceride backbone  (er)
   Genes: Q5AFT2 or A0A1D8PGZ7
   Evidence: PMID 10793139

8. GPI mannosyltransferase 4 (EC 2.4.1.-) (GPI mannosyltransferase IV) (GPI-MT-IV) (r_4322)
   dolichyl D-mannosyl phosphate + G00149 <-> dolichyl phosphate + H+ + G00140  (er)
   Genes: Q5A0L9
   Note: added after new annotation (PR #142)